A KEGG organism pathway
Organism: Streptococcus lingualis (Prokaryotes > Bacteria > Bacilli > Streptococcus)
Genes are placed on KEGG's reference pathway by orthology. The organism may not use every step.
Only part of this genome's gene assignments is listed here.

[Reaction sequence 1 (genes listed for only part of it)]
1) Pyruvate <=> (S)-2-Acetolactate. (S)-2-Acetolactate + CO2 <=> 2 Pyruvate (R00226, EC 2.2.1.6). Catalysed by acetolactate synthase I/III small subunit: ilvN (SM123_08800).
2) (S)-2-Acetolactate <=> 3-Hydroxy-3-methyl-2-oxobutanoic acid (R05071, EC 1.1.1.86). Catalysed by ketol-acid reductoisomerase: ilvC (SM123_08795).
3) 3-Hydroxy-3-methyl-2-oxobutanoic acid <=> (R)-2,3-Dihydroxy-3-methylbutanoate. (R)-2,3-Dihydroxy-3-methylbutanoate + NADP+ <=> 3-Hydroxy-3-methyl-2-oxobutanoic acid + NADPH + H+ (R04440, EC 1.1.1.86). Catalysed by ketol-acid reductoisomerase: ilvC.
- Alternative to steps 2-3: (S)-2-Acetolactate => (R)-2,3-Dihydroxy-3-methylbutanoate. (R)-2,3-Dihydroxy-3-methylbutanoate + NADP+ <=> (S)-2-Acetolactate + NADPH + H+ (R04439, EC 1.1.1.86). Catalysed by ketol-acid reductoisomerase: ilvC.
4) (R)-2,3-Dihydroxy-3-methylbutanoate <=> 3-Methyl-2-oxobutanoic acid. (R)-2,3-Dihydroxy-3-methylbutanoate <=> 3-Methyl-2-oxobutanoic acid + H2O (R04441, EC 4.2.1.9). Catalysed by dihydroxy-acid dehydratase: ilvD (SM123_00280), ilvD (SM123_05750).
5) 3-Methyl-2-oxobutanoic acid <=> L-Valine. Reaction R01214.
6) New starting compound: 2-Oxobutanoate <=> (S)-2-Aceto-2-hydroxybutanoate. Pyruvate + 2-Oxobutanoate <=> (S)-2-Aceto-2-hydroxybutanoate + CO2 (R08648, EC 2.2.1.6). Catalysed by acetolactate synthase I/III small subunit: ilvN.
7) (S)-2-Aceto-2-hydroxybutanoate <=> (R)-3-Hydroxy-3-methyl-2-oxopentanoate (R05069, EC 1.1.1.86). Catalysed by ketol-acid reductoisomerase: ilvC.
8) (R)-3-Hydroxy-3-methyl-2-oxopentanoate <=> (R)-2,3-Dihydroxy-3-methylpentanoate. (R)-2,3-Dihydroxy-3-methylpentanoate + NADP+ <=> (R)-3-Hydroxy-3-methyl-2-oxopentanoate + NADPH + H+ (R05068, EC 1.1.1.86). Catalysed by ketol-acid reductoisomerase: ilvC.
9) (R)-2,3-Dihydroxy-3-methylpentanoate <=> (S)-3-Methyl-2-oxopentanoic acid. (R)-2,3-Dihydroxy-3-methylpentanoate <=> (S)-3-Methyl-2-oxopentanoic acid + H2O (R05070, EC 4.2.1.9). Catalysed by dihydroxy-acid dehydratase: ilvD.
10) (S)-3-Methyl-2-oxopentanoic acid <=> L-Isoleucine. Reaction R02199.

[Reaction sequence 2 (genes listed for only part of it)]
1) 3-Methyl-2-oxobutanoic acid + Acetyl-CoA <=> alpha-Isopropylmalate. Reaction R01213.
2) alpha-Isopropylmalate <=> (2R,3S)-3-Isopropylmalate. alpha-Isopropylmalate <=> 2-Isopropylmaleate + H2O (R03968, EC 4.2.1.33). Catalysed by 3-isopropylmalate/(R)-2-methylmalate dehydratase large subunit: leuC (SM123_06085); 3-isopropylmalate/(R)-2-methylmalate dehydratase small subunit: leuD (SM123_06080). Then: (2R,3S)-3-Isopropylmalate <=> 2-Isopropylmaleate + H2O (R04001, EC 4.2.1.33). Catalysed by 3-isopropylmalate/(R)-2-methylmalate dehydratase large subunit: leuC; 3-isopropylmalate/(R)-2-methylmalate dehydratase small subunit: leuD.
3) (2R,3S)-3-Isopropylmalate => 4-Methyl-2-oxopentanoate. (2R,3S)-3-Isopropylmalate + NAD+ <=> (2S)-2-Isopropyl-3-oxosuccinate + NADH + H+ (R04426, EC 1.1.1.85). Catalysed by 3-isopropylmalate dehydrogenase: leuB (SM123_06095). Then: 4-Methyl-2-oxopentanoate + CO2 <=> (2S)-2-Isopropyl-3-oxosuccinate (R01652). Non-enzymatic.

[Reaction sequence 3 (genes listed for only part of it)]
1) D-Glucose 1-phosphate <=> dTDP-glucose. dTTP + D-Glucose 1-phosphate <=> Diphosphate + dTDP-glucose (R02328, EC 2.7.7.24). Catalysed by glucose-1-phosphate thymidylyltransferase: rfbA (SM123_04420).
2) dTDP-glucose <=> dTDP-4-oxo-6-deoxy-D-glucose. dTDP-glucose <=> dTDP-4-oxo-6-deoxy-D-glucose + H2O (R06513, EC 4.2.1.46). Catalysed by dTDP-glucose 4,6-dehydratase: rfbB (SM123_04430).
3) dTDP-4-oxo-6-deoxy-D-glucose <=> dTDP-4-dehydro-beta-L-rhamnose. Reaction R06514.
4) dTDP-4-dehydro-beta-L-rhamnose <=> dTDP-L-rhamnose. dTDP-L-rhamnose + NADP+ <=> dTDP-4-dehydro-beta-L-rhamnose + NADPH + H+ (R02777, EC 1.1.1.133). Catalysed by dTDP-4-dehydrorhamnose reductase: rfbD (SM123_06720).

[Reaction sequence 4]
1) L-Serine <=> O-Acetyl-L-serine. L-Serine + Acetyl-CoA <=> O-Acetyl-L-serine + CoA (R00586, EC 2.3.1.30). Catalysed by serine O-acetyltransferase: cysE (SM123_09310).
2) O-Acetyl-L-serine + Hydrogen sulfide <=> L-Cysteine. O-Acetyl-L-serine + Hydrogen sulfide <=> L-Cysteine + Acetate (R00897, EC 2.5.1.47). Catalysed by cysteine synthase: cysK (SM123_08260).

[Reaction sequence 5 (genes listed for only part of it)]
1) Phosphoenolpyruvate + D-Erythrose 4-phosphate <=> 2-Dehydro-3-deoxy-D-arabino-heptonate 7-phosphate. Phosphoenolpyruvate + D-Erythrose 4-phosphate + H2O <=> 2-Dehydro-3-deoxy-D-arabino-heptonate 7-phosphate + Orthophosphate (R01826, EC 2.5.1.54). Catalysed by 3-deoxy-7-phosphoheptulonate synthase: SM123_02700.
2) 2-Dehydro-3-deoxy-D-arabino-heptonate 7-phosphate <=> 3-Dehydroquinate. 2-Dehydro-3-deoxy-D-arabino-heptonate 7-phosphate <=> 3-Dehydroquinate + Orthophosphate (R03083, EC 4.2.3.4). Catalysed by 3-dehydroquinate synthase: aroB (SM123_06535).
3) 3-Dehydroquinate <=> 3-Dehydroshikimate. 3-Dehydroquinate <=> 3-Dehydroshikimate + H2O (R03084, EC 4.2.1.10). Catalysed by 3-dehydroquinate dehydratase I: aroD (SM123_06545).
4) 3-Dehydroshikimate <=> Shikimate. Reaction R02413.
5) Shikimate <=> Shikimate 3-phosphate. Reaction R02412.
6) Shikimate 3-phosphate <=> 5-O-(1-Carboxyvinyl)-3-phosphoshikimate. Phosphoenolpyruvate + Shikimate 3-phosphate <=> Orthophosphate + 5-O-(1-Carboxyvinyl)-3-phosphoshikimate (R03460, EC 2.5.1.19). Catalysed by 3-phosphoshikimate 1-carboxyvinyltransferase: aroA (SM123_06515).
7) 5-O-(1-Carboxyvinyl)-3-phosphoshikimate <=> Chorismate. 5-O-(1-Carboxyvinyl)-3-phosphoshikimate <=> Chorismate + Orthophosphate (R01714, EC 4.2.3.5). Catalysed by chorismate synthase: aroC (SM123_06530).

[Reaction sequence 6 (genes listed for only part of it)]
1) D-Glucose 1-phosphate <=> ADP-glucose. ATP + D-Glucose 1-phosphate <=> Diphosphate + ADP-glucose (R00948, EC 2.7.7.27). Catalysed by glucose-1-phosphate adenylyltransferase: SM123_07170.
2) ADP-glucose <=> Amylose. ADP-glucose + Amylose <=> ADP + Amylose (R02421, EC 2.4.1.21). Catalysed by starch synthase: glgA (SM123_07160).
3) Amylose <=> Starch (R02110, EC 2.4.1.18). Catalysed by 1,4-alpha-glucan branching enzyme: glgB (SM123_07175).
4) Starch <=> Maltodextrin. Reaction R11261.
5) Maltodextrin <=> 1-alpha-D-[(1->4)-alpha-D-Glucosyl](n-1)-alpha-D-glucopyranoside. Reaction R01824.
6) 1-alpha-D-[(1->4)-alpha-D-Glucosyl](n-1)-alpha-D-glucopyranoside <=> alpha,alpha-Trehalose. Reaction R11256.

[Further reactions]
- (S)-3-Hydroxy-3-methylglutaryl-CoA <=> (R)-Mevalonate. (R)-Mevalonate + CoA + 2 NAD+ <=> (S)-3-Hydroxy-3-methylglutaryl-CoA + 2 NADH + 2 H+ (R02081, EC 1.1.1.88). Catalysed by hydroxymethylglutaryl-CoA reductase: SM123_02065.
- (R)-Mevalonate <=> (R)-5-Phosphomevalonate. ATP + (R)-Mevalonate <=> ADP + (R)-5-Phosphomevalonate (R02245, EC 2.7.1.36). Catalysed by mevalonate kinase: mvk (SM123_02035).
- Isopentenyl diphosphate <=> Dimethylallyl diphosphate (R01123, EC 5.3.3.2). Catalysed by isopentenyl-diphosphate Delta-isomerase: fni (SM123_02050).
- Glycine <=> L-Serine. 5,10-Methylenetetrahydrofolate + Glycine + H2O <=> Tetrahydrofolate + L-Serine (R00945, EC 2.1.2.1). Catalysed by glycine hydroxymethyltransferase: glyA (SM123_05715).
- Glycine <=> Ammonia. Glycine + Tetrahydrofolate + NAD+ <=> 5,10-Methylenetetrahydrofolate + Ammonia + CO2 + NADH + H+ (R01221, EC 1.4.1.27). Catalysed by dihydrolipoyl dehydrogenase: lpdA (SM123_05615).
- D-Fructose 6-phosphate <=> D-Mannose 6-phosphate. D-Mannose 6-phosphate <=> D-Fructose 6-phosphate (R00772, EC 5.3.1.8). Catalysed by mannose-6-phosphate isomerase: manA (SM123_02680).
- Indoleglycerol phosphate <=> Indole. Indoleglycerol phosphate <=> Indole + D-Glyceraldehyde 3-phosphate (R02340, EC 4.2.1.20). Catalysed by tryptophan synthase alpha chain: trpA (SM123_00205).
- L-Methionine <=> S-Adenosyl-L-methionine. Orthophosphate + Diphosphate + S-Adenosyl-L-methionine <=> ATP + L-Methionine + H2O (R00177, EC 2.5.1.6). Catalysed by S-adenosylmethionine synthetase: metK (SM123_06620).
- L-Aspartate 4-semialdehyde <=> (2S,4S)-4-Hydroxy-2,3,4,5-tetrahydrodipicolinate. L-Aspartate 4-semialdehyde + Pyruvate <=> (2S,4S)-4-Hydroxy-2,3,4,5-tetrahydrodipicolinate + H2O (R10147, EC 4.3.3.7). Catalysed by 4-hydroxy-tetrahydrodipicolinate synthase: dapA (SM123_05540).
- (2S,4S)-4-Hydroxy-2,3,4,5-tetrahydrodipicolinate <=> 2,3,4,5-Tetrahydrodipicolinate. 2,3,4,5-Tetrahydrodipicolinate + NAD+ + H2O <=> (2S,4S)-4-Hydroxy-2,3,4,5-tetrahydrodipicolinate + NADH + H+ (R04198, EC 1.17.1.8). Catalysed by 4-hydroxy-tetrahydrodipicolinate reductase: dapB (SM123_05410).
- (2S,4S)-4-Hydroxy-2,3,4,5-tetrahydrodipicolinate <=> 2,3,4,5-Tetrahydrodipicolinate. 2,3,4,5-Tetrahydrodipicolinate + NADP+ + H2O <=> (2S,4S)-4-Hydroxy-2,3,4,5-tetrahydrodipicolinate + NADPH + H+ (R04199, EC 1.17.1.8). Catalysed by 4-hydroxy-tetrahydrodipicolinate reductase: dapB.
- (R)-5-Diphosphomevalonate <=> Isopentenyl diphosphate. ATP + (R)-5-Diphosphomevalonate <=> ADP + Orthophosphate + Isopentenyl diphosphate + CO2 (R01121, EC 4.1.1.33). Catalysed by diphosphomevalonate decarboxylase: mvaD (SM123_02040).
- Ammonia <=> L-Glutamine. ATP + L-Glutamate + Ammonia <=> ADP + Orthophosphate + L-Glutamine (R00253, EC 6.3.1.2). Catalysed by glutamine synthetase: glnA (SM123_01870).
- Carbamoyl phosphate <=> L-Citrulline. Carbamoyl phosphate + L-Ornithine <=> Orthophosphate + L-Citrulline (R01398, EC 2.1.3.3). Catalysed by ornithine carbamoyltransferase: argF (SM123_07285).
- Chorismate <=> Anthranilate. Chorismate + Ammonia <=> Anthranilate + Pyruvate + H2O (R00985, EC 4.1.3.27). Catalysed by anthranilate synthase component I: trpE (SM123_00235).
- Chorismate <=> Anthranilate. Chorismate + L-Glutamine <=> Anthranilate + Pyruvate + L-Glutamate (R00986, EC 4.1.3.27). Catalysed by anthranilate synthase component I: trpE.
- 1-(2-Carboxyphenylamino)-1-deoxy-D-ribulose 5-phosphate <=> Indoleglycerol phosphate. 1-(2-Carboxyphenylamino)-1-deoxy-D-ribulose 5-phosphate <=> Indoleglycerol phosphate + CO2 + H2O (R03508, EC 4.1.1.48). Catalysed by indole-3-glycerol phosphate synthase: trpC (SM123_00220).
- Indoleglycerol phosphate <=> L-Tryptophan. L-Serine + Indoleglycerol phosphate <=> L-Tryptophan + D-Glyceraldehyde 3-phosphate + H2O (R02722, EC 4.2.1.20). Catalysed by tryptophan synthase alpha chain: trpA.
- L-Homoserine <=> O-Phospho-L-homoserine. ATP + L-Homoserine <=> ADP + O-Phospho-L-homoserine (R01771, EC 2.7.1.39). Catalysed by homoserine kinase: thrB (SM123_04740).
- O-Phospho-L-homoserine <=> L-Threonine. O-Phospho-L-homoserine + H2O <=> L-Threonine + Orthophosphate (R01466, EC 4.2.3.1). Catalysed by threonine synthase: thrC (SM123_00260).
- Prephenate <=> Phenylpyruvate. Prephenate <=> Phenylpyruvate + H2O + CO2 (R01373, EC 4.2.1.51). Catalysed by prephenate dehydratase: pheA (SM123_06505).
- L-Arogenate <=> L-Phenylalanine. L-Arogenate <=> L-Phenylalanine + H2O + CO2 (R00691, EC 4.2.1.51). Catalysed by prephenate dehydratase: pheA.
- Acyl-carrier protein + Malonyl-CoA <=> Malonyl-[acyl-carrier protein]. Malonyl-CoA + Acyl-carrier protein <=> CoA + Malonyl-[acyl-carrier protein] (R01626, EC 2.3.1.39). Catalysed by [acyl-carrier-protein] S-malonyltransferase: fabD (SM123_08635).
- Acetyl-CoA <=> Malonyl-CoA. ATP + Acetyl-CoA + HCO3- <=> ADP + Orthophosphate + Malonyl-CoA (R00742, EC 6.4.1.2). Catalysed by acetyl-CoA carboxylase carboxyl transferase subunit beta: accD (SM123_08605); acetyl-CoA carboxylase biotin carboxyl carrier protein: accB (SM123_08620).
- Malonyl-CoA <=> Dodecanoyl-[acyl-carrier protein]. Malonyl-CoA + Acetyl-CoA <=> Dodecanoyl-[acyl-carrier protein] (R11671). Catalysed by 3-oxoacyl-[acyl-carrier protein] reductase: fabG (SM123_08630); [acyl-carrier-protein] S-malonyltransferase: fabD.
- Pyruvate <=> Phosphoenolpyruvate. ATP + Pyruvate <=> ADP + Phosphoenolpyruvate (R00200, EC 2.7.1.40). Catalysed by pyruvate kinase: pyk (SM123_06930).
- Pyruvate <=> Acetyl-CoA. Pyruvate + CoA + NAD+ <=> Acetyl-CoA + CO2 + NADH + H+ (R00209, EC 1.2.1.104). Catalysed by dihydrolipoyl dehydrogenase: lpdA.
- Dimethylallyl diphosphate <=> tRNA containing 6-isopentenyladenosine. Dimethylallyl diphosphate + tRNA adenine <=> Diphosphate + tRNA containing 6-isopentenyladenosine (R01122, EC 2.5.1.75). Catalysed by tRNA dimethylallyltransferase: miaA (SM123_04295).
- (S)-2-Acetolactate <=> (R)-Acetoin. (S)-2-Acetolactate <=> (R)-Acetoin + CO2 (R02948, EC 4.1.1.5). Catalysed by acetolactate decarboxylase: budA (SM123_04135).
- 2-Oxoglutarate <=> Succinyl-CoA. 2-Oxoglutarate + CoA + NAD+ <=> Succinyl-CoA + CO2 + NADH + H+ (R08549, EC 1.2.1.105). Catalysed by dihydrolipoyl dehydrogenase: lpdA.
- L-Glutamate <=> L-Glutamyl 5-phosphate. ATP + L-Glutamate <=> ADP + L-Glutamyl 5-phosphate (R00239, EC 2.7.2.11). Catalysed by glutamate 5-kinase: proB (SM123_04905).
- L-Serine <=> Pyruvate. L-Serine <=> Pyruvate + Ammonia (R00220, EC 4.3.1.17, 4.3.1.19). Catalysed by L-serine dehydratase: sdaAA (SM123_00965), sdaAB (SM123_00970); threonine dehydratase: ilvA (SM123_08790).
- L-Serine <=> O-Phospho-L-serine. O-Phospho-L-serine + H2O <=> L-Serine + Orthophosphate (R00582, EC 3.1.3.3). Catalysed by phosphoserine phosphatase: serB (SM123_04095).
- 2-(2'-Methylthio)ethylmalic acid <=> 3-(2'-Methylthio)ethylmalic acid (R08620, EC 4.2.1.170). Catalysed by 3-isopropylmalate/(R)-2-methylmalate dehydratase large subunit: leuC.
- L-Homocysteine <=> L-Methionine. 5-Methyltetrahydropteroyltri-L-glutamate + L-Homocysteine <=> Tetrahydropteroyltri-L-glutamate + L-Methionine (R04405, EC 2.1.1.14). Catalysed by 5-methyltetrahydropteroyltriglutamate--homocysteine methyltransferase: metE (SM123_02485).
- 2-Phospho-D-glycerate <=> Phosphoenolpyruvate. 2-Phospho-D-glycerate <=> Phosphoenolpyruvate + H2O (R00658, EC 4.2.1.11). Catalysed by enolase 1/2/3: eno (SM123_04110).
- L-Proline <=> (S)-1-Pyrroline-5-carboxylate. L-Proline + NAD+ <=> (S)-1-Pyrroline-5-carboxylate + NADH + H+ (R01248, EC 1.5.1.2). Catalysed by pyrroline-5-carboxylate reductase: proC (SM123_04915).
- L-Proline <=> (S)-1-Pyrroline-5-carboxylate. L-Proline + NADP+ <=> (S)-1-Pyrroline-5-carboxylate + NADPH + H+ (R01251, EC 1.5.1.2). Catalysed by pyrroline-5-carboxylate reductase: proC.
- ATP + Glycerol <=> ADP + sn-Glycerol 3-phosphate (R00847, EC 2.7.1.30). Catalysed by glycerol kinase: glpK (SM123_06355).
- sn-Glycerol 3-phosphate <=> 1-Acyl-sn-glycerol 3-phosphate. Acyl phosphate + sn-Glycerol 3-phosphate <=> 1-Acyl-sn-glycerol 3-phosphate + Orthophosphate (R12241, EC 2.3.1.275). Catalysed by acyl phosphate:glycerol-3-phosphate acyltransferase: plsY (SM123_06040).
- D-Ribulose 5-phosphate <=> D-Xylulose 5-phosphate (R01529, EC 5.1.3.1). Catalysed by ribulose-phosphate 3-epimerase: rpe (SM123_01800).
- D-Fructose 6-phosphate <=> D-Fructose 1,6-bisphosphate. ATP + D-Fructose 6-phosphate <=> ADP + D-Fructose 1,6-bisphosphate (R00756, EC 2.7.1.11). Catalysed by 6-phosphofructokinase 1: pfkA (SM123_06935).
- D-Glyceraldehyde 3-phosphate <=> Glycerone phosphate (R01015, EC 5.3.1.1). Catalysed by triosephosphate isomerase (TIM): tpiA (SM123_03995).
- D-Glyceraldehyde 3-phosphate <=> 3-Phospho-D-glyceroyl phosphate. D-Glyceraldehyde 3-phosphate + Orthophosphate + NAD+ <=> 3-Phospho-D-glyceroyl phosphate + NADH + H+ (R01061, EC 1.2.1.12). Catalysed by glyceraldehyde 3-phosphate dehydrogenase (phosphorylating): gap (SM123_01845).
- D-Ribose 5-phosphate <=> D-Ribulose 5-phosphate (R01056, EC 5.3.1.6). Catalysed by ribose 5-phosphate isomerase A: rpiA (SM123_06225).
- 2-Oxoadipate <=> Glutaryl-CoA. 2-Oxoadipate + CoA + NAD+ <=> Glutaryl-CoA + CO2 + NADH + H+ (R01933, EC 1.2.1.-). Catalysed by dihydrolipoyl dehydrogenase: lpdA.
- Deacetylcephalosporin C <=> Cephalosporin C. Cephalosporin C + H2O <=> Deacetylcephalosporin C + Acetate (R03062, EC 3.1.1.41). Catalysed by cephalosporin-C deacetylase: SM123_05635.
- Indole <=> L-Tryptophan. L-Serine + Indole <=> L-Tryptophan + H2O (R00674, EC 4.2.1.20). Catalysed by tryptophan synthase alpha chain: trpA.
- L-Arginine <=> L-Citrulline. L-Arginine + H2O <=> L-Citrulline + Ammonia (R00552, EC 3.5.3.6). Catalysed by arginine deiminase: arcA (SM123_07290).
- beta-D-Glucose 6-phosphate <=> D-Glucono-1,5-lactone 6-phosphate. beta-D-Glucose 6-phosphate + NADP+ <=> D-Glucono-1,5-lactone 6-phosphate + NADPH + H+ (R02736, EC 1.1.1.363, 1.1.1.49). Catalysed by glucose-6-phosphate 1-dehydrogenase: zwf (SM123_03830).
- 6-Phospho-D-gluconate <=> D-Ribulose 5-phosphate. 6-Phospho-D-gluconate + NADP+ <=> D-Ribulose 5-phosphate + CO2 + NADPH + H+ (R01528, EC 1.1.1.44). Catalysed by 6-phosphogluconate dehydrogenase: gndA (SM123_02915).
- 6-Phospho-D-gluconate <=> D-Ribulose 5-phosphate. 6-Phospho-D-gluconate + NAD+ <=> D-Ribulose 5-phosphate + CO2 + NADH + H+ (R10221, EC 1.1.1.343). Catalysed by 6-phosphogluconate dehydrogenase: gndA.
- beta-D-Glucose 6-phosphate <=> D-Glucono-1,5-lactone 6-phosphate. beta-D-Glucose 6-phosphate + NAD+ <=> D-Glucono-1,5-lactone 6-phosphate + NADH + H+ (R10907, EC 1.1.1.363). Catalysed by glucose-6-phosphate 1-dehydrogenase: zwf.
- D-Glucose 6-phosphate <=> D-Glucose. ATP + D-Glucose <=> ADP + D-Glucose 6-phosphate (R00299, EC 2.7.1.2). Catalysed by glucokinase: SM123_05430.
- Starch <=> D-Glucose 1-phosphate. Starch + Orthophosphate <=> Amylose + D-Glucose 1-phosphate (R02111, EC 2.4.1.1). Catalysed by glycogen phosphorylase: glgP (SM123_01150); 4-alpha-glucanotransferase: malQ (SM123_01145); pullulanase: pulA (SM123_01115), pulA (SM123_06560).
- L-Homoserine <=> O-Succinyl-L-homoserine. Succinyl-CoA + L-Homoserine <=> CoA + O-Succinyl-L-homoserine (R01777, EC 2.3.1.46). Catalysed by homoserine O-succinyltransferase/O-acetyltransferase: metA (SM123_04380).
- O-Succinyl-L-homoserine <=> Succinate + L-Cystathionine. O-Succinyl-L-homoserine + L-Cysteine <=> L-Cystathionine + Succinate (R03260, EC 2.5.1.48). Catalysed by cystathionine gamma-synthase: SM123_03205.
- L-Threonine <=> 2-Oxobutanoate. L-Threonine <=> 2-Oxobutanoate + Ammonia (R00996, EC 4.3.1.19). Catalysed by threonine dehydratase: ilvA.
- IMP <=> 1-(5'-Phosphoribosyl)-5-formamido-4-imidazolecarboxamide. IMP + H2O <=> 1-(5'-Phosphoribosyl)-5-formamido-4-imidazolecarboxamide (R01127, EC 3.5.4.10). Catalysed by phosphoribosylaminoimidazolecarboxamide formyltransferase / IMP cyclohydrolase: purH (SM123_00570).
- IMP <=> Xanthosine 5'-phosphate. IMP + NAD+ + H2O <=> Xanthosine 5'-phosphate + NADH + H+ (R01130, EC 1.1.1.205). Catalysed by IMP dehydrogenase: guaB (SM123_00905).
- Xanthosine 5'-phosphate <=> Xanthine. Xanthosine 5'-phosphate + Diphosphate <=> Xanthine + 5-Phospho-alpha-D-ribose 1-diphosphate (R02142, EC 2.4.2.8). Catalysed by hypoxanthine phosphoribosyltransferase: hpt (SM123_00785).
- Xanthosine <=> Xanthine. Xanthosine + Orthophosphate <=> Xanthine + alpha-D-Ribose 1-phosphate (R02297, EC 2.4.2.1). Catalysed by purine-nucleoside phosphorylase: deoD (SM123_06195).
- L-Asparagine <=> L-Aspartate. ATP + L-Aspartate + Ammonia <=> AMP + Diphosphate + L-Asparagine (R00483, EC 6.3.1.1). Catalysed by aspartate--ammonia ligase: asnA (SM123_07995).
- (S)-Lactate <=> Pyruvate. (S)-Lactate + NAD+ <=> Pyruvate + NADH + H+ (R00703, EC 1.1.1.27). Catalysed by L-lactate dehydrogenase: SM123_07595.
- Ethanol <=> Acetaldehyde. Ethanol + NAD+ <=> Acetaldehyde + NADH + H+ (R00754, EC 1.1.1.1). Catalysed by acetaldehyde dehydrogenase / alcohol dehydrogenase: adhE (SM123_00450); alcohol dehydrogenase, propanol-preferring: adhP (SM123_08570).
- 5-Phosphoribosylamine <=> 5-Phospho-alpha-D-ribose 1-diphosphate. 5-Phosphoribosylamine + Diphosphate + L-Glutamate <=> L-Glutamine + 5-Phospho-alpha-D-ribose 1-diphosphate + H2O (R01072, EC 2.4.2.14). Catalysed by amidophosphoribosyltransferase: purF (SM123_00590).
- alpha-D-Glucose <=> beta-D-Glucose (R01602, EC 5.1.3.3). Catalysed by aldose 1-epimerase: SM123_00495.
- beta-D-Glucose <=> beta-D-Glucose 6-phosphate. ATP + beta-D-Glucose <=> ADP + beta-D-Glucose 6-phosphate (R01600, EC 2.7.1.2). Catalysed by glucokinase: SM123_05430.
- Apo-[acyl-carrier protein] <=> Acyl-carrier protein. CoA + Apo-[acyl-carrier protein] <=> Adenosine 3',5'-bisphosphate + Acyl-carrier protein (R01625, EC 2.7.8.7). Catalysed by holo-[acyl-carrier protein] synthase: acpS (SM123_02705).
- alpha-D-Glucose <=> alpha-D-Glucose 6-phosphate. ATP + alpha-D-Glucose <=> ADP + alpha-D-Glucose 6-phosphate (R01786, EC 2.7.1.2). Catalysed by glucokinase: SM123_05430.
- 5-Phosphoribosylamine <=> 5'-Phosphoribosylglycinamide. ATP + 5-Phosphoribosylamine + Glycine <=> ADP + Orthophosphate + 5'-Phosphoribosylglycinamide (R04144, EC 6.3.4.13). Catalysed by phosphoribosylamine---glycine ligase: purD (SM123_00560).
- 5'-Phosphoribosylglycinamide <=> 5'-Phosphoribosyl-N-formylglycinamide. 10-Formyltetrahydrofolate + 5'-Phosphoribosylglycinamide <=> Tetrahydrofolate + 5'-Phosphoribosyl-N-formylglycinamide (R04325, EC 2.1.2.2). Catalysed by phosphoribosylglycinamide formyltransferase 1: purN (SM123_00580).
- 2-(Formamido)-N1-(5'-phosphoribosyl)acetamidine <=> Aminoimidazole ribotide. ATP + 2-(Formamido)-N1-(5'-phosphoribosyl)acetamidine <=> ADP + Orthophosphate + Aminoimidazole ribotide (R04208, EC 6.3.3.1). Catalysed by phosphoribosylformylglycinamidine cyclo-ligase: purM (SM123_00585).
- Aminoimidazole ribotide <=> 5-Carboxyamino-1-(5-phospho-D-ribosyl)imidazole. ATP + Aminoimidazole ribotide + HCO3- <=> ADP + Orthophosphate + 5-Carboxyamino-1-(5-phospho-D-ribosyl)imidazole (R07404, EC 6.3.4.18). Catalysed by 5-(carboxyamino)imidazole ribonucleotide synthase: purK (SM123_00550).
- 5-Carboxyamino-1-(5-phospho-D-ribosyl)imidazole <=> 1-(5-Phospho-D-ribosyl)-5-amino-4-imidazolecarboxylate (R07405, EC 5.4.99.18). Catalysed by 5-(carboxyamino)imidazole ribonucleotide mutase: purE (SM123_00555).
- 1-(5-Phospho-D-ribosyl)-5-amino-4-imidazolecarboxylate <=> 1-(5'-Phosphoribosyl)-5-amino-4-(N-succinocarboxamide)-imidazole. ATP + 1-(5-Phospho-D-ribosyl)-5-amino-4-imidazolecarboxylate + L-Aspartate <=> ADP + Orthophosphate + 1-(5'-Phosphoribosyl)-5-amino-4-(N-succinocarboxamide)-imidazole (R04591, EC 6.3.2.6). Catalysed by phosphoribosylaminoimidazole-succinocarboxamide synthase: purC (SM123_00600).
- 1-(5'-Phosphoribosyl)-5-amino-4-(N-succinocarboxamide)-imidazole <=> 1-(5'-Phosphoribosyl)-5-amino-4-imidazolecarboxamide. 1-(5'-Phosphoribosyl)-5-amino-4-(N-succinocarboxamide)-imidazole <=> Fumarate + 1-(5'-Phosphoribosyl)-5-amino-4-imidazolecarboxamide (R04559, EC 4.3.2.2). Catalysed by adenylosuccinate lyase: purB (SM123_00535).
- 1-(5'-Phosphoribosyl)-5-amino-4-imidazolecarboxamide <=> 1-(5'-Phosphoribosyl)-5-formamido-4-imidazolecarboxamide. 10-Formyltetrahydrofolate + 1-(5'-Phosphoribosyl)-5-amino-4-imidazolecarboxamide <=> Tetrahydrofolate + 1-(5'-Phosphoribosyl)-5-formamido-4-imidazolecarboxamide (R04560, EC 2.1.2.3). Catalysed by phosphoribosylaminoimidazolecarboxamide formyltransferase / IMP cyclohydrolase: purH.
- N6-Acetyl-LL-2,6-diaminoheptanedioate <=> N-Acetyl-L-2-amino-6-oxopimelate. N6-Acetyl-LL-2,6-diaminoheptanedioate + 2-Oxoglutarate <=> N-Acetyl-L-2-amino-6-oxopimelate + L-Glutamate (R04467, EC 2.6.1.-). Catalysed by aminotransferase: SM123_00620.
- UDP-glucose <=> D-Glucose 1-phosphate. UTP + D-Glucose 1-phosphate <=> Diphosphate + UDP-glucose (R00289, EC 2.7.7.9). Catalysed by UTP--glucose-1-phosphate uridylyltransferase: galU (SM123_01570).
- D-Fructose <=> D-Fructose 6-phosphate. ATP + D-Fructose <=> ADP + D-Fructose 6-phosphate (R00760, EC 2.7.1.4). Catalysed by fructokinase: SM123_02640.
- Enzyme N6-(dihydrolipoyl)lysine + NAD+ <=> Enzyme N6-(lipoyl)lysine + NADH + H+ (R07618, EC 1.8.1.4). Catalysed by dihydrolipoyl dehydrogenase: lpdA.

[Other genes on the map]
- plsX (SM123_00610): phosphate acyltransferase [K03621; EC 2.3.1.274]

This pathway is Biosynthesis of secondary metabolites - Streptococcus lingualis.
KEGG pathway slin01110
Class: Pathway map

[Modules complete in this genome]
- Valine/isoleucine biosynthesis, pyruvate => valine / 2-oxobutanoate => isoleucine (M00019)
- Cysteine biosynthesis, serine => cysteine (M00021)
- Leucine biosynthesis, 2-oxoisovalerate => 2-oxoisocaproate (M00432)
- dTDP-L-Rha biosynthesis, Glc-1P => dTDP-L-Rha (M00793)
